NAD phosphorylation and transhydrogenation in an organism or community that the file does not name
Subsystem of filtered-Reactions.tbl (DriesClose/Validation-PaRMMoSaHN), a genome-scale metabolic model of an organism or community that the file does not name. It holds 6 reactions and 1 gene.

1. ATP:NAD+ 2'-phosphotransferase (rxn00077_c0), EC 2.7.1.23
   ATP + NAD → H+ + ADP + NADP  (cytosol)
   Genes: BPNJPA_06725
   KEGG R00104; MetaNetX MNXR101882

2. NAD kinase (GTP) (rxn10056_c0), EC 2.7.1.23
   NAD + GTP → H+ + NADP + GDP  (cytosol)
   Genes: BPNJPA_06725

3. NAD kinase (dATP) (rxn10057_c0), EC 2.7.1.23
   NAD + dATP → H+ + NADP + dADP  (cytosol)
   Genes: BPNJPA_06725

4. NAD kinase (dGTP) (rxn10058_c0), EC 2.7.1.23
   NAD + dGTP → H+ + NADP + dGDP  (cytosol)
   Genes: BPNJPA_06725

5. NAD kinase (dCTP) (rxn10059_c0), EC 2.7.1.23
   NAD + dCTP → H+ + NADP + dCDP  (cytosol)
   Genes: BPNJPA_06725

6. NAD kinase (dTTP) (rxn10060_c0), EC 2.7.1.23
   NAD + TTP → H+ + NADP + dTDP  (cytosol)
   Genes: BPNJPA_06725